# Biosynthesis of amino acids - Duncaniella sp. C9
KEGG pathway duq01230
Organism: Duncaniella sp. C9 (Prokaryotes > Bacteria > Bacteroidota > Duncaniella)
The steps and any description are KEGG's general ones. This genome's genes are matched to them by orthology.
Only part of this genome's gene assignments is listed here.
Class: Pathway map

[Valine/isoleucine biosynthesis, pyruvate => valine / 2-oxobutanoate => isoleucine (module M00019, complete in this genome)]
1) Pyruvate => (S)-2-Acetolactate. (S)-2-Acetolactate + CO2 <=> 2 Pyruvate (R00226, EC 2.2.1.6). Catalysed by acetolactate synthase I/II/III large subunit: ilvB (E7745_05775); acetolactate synthase I/III small subunit: ilvN (E7745_05770).
2) (S)-2-Acetolactate <=> 3-Hydroxy-3-methyl-2-oxobutanoic acid (R05071, EC 1.1.1.86). Catalysed by ketol-acid reductoisomerase: ilvC (E7745_05760).
3) 3-Hydroxy-3-methyl-2-oxobutanoic acid => (R)-2,3-Dihydroxy-3-methylbutanoate. (R)-2,3-Dihydroxy-3-methylbutanoate + NADP+ <=> 3-Hydroxy-3-methyl-2-oxobutanoic acid + NADPH + H+ (R04440, EC 1.1.1.86). Catalysed by ketol-acid reductoisomerase: ilvC.
  Alternative to steps 2-3: (S)-2-Acetolactate => (R)-2,3-Dihydroxy-3-methylbutanoate. (R)-2,3-Dihydroxy-3-methylbutanoate + NADP+ <=> (S)-2-Acetolactate + NADPH + H+ (R04439, EC 1.1.1.86). Catalysed by ketol-acid reductoisomerase: ilvC.
4) (R)-2,3-Dihydroxy-3-methylbutanoate => 3-Methyl-2-oxobutanoic acid. (R)-2,3-Dihydroxy-3-methylbutanoate <=> 3-Methyl-2-oxobutanoic acid + H2O (R04441, EC 4.2.1.9). Catalysed by dihydroxy-acid dehydratase: ilvD (E7745_05780).
5) 3-Methyl-2-oxobutanoic acid <=> L-Valine. Reaction R01214.
6) New starting compound: 2-Oxobutanoate => (S)-2-Aceto-2-hydroxybutanoate. Pyruvate + 2-Oxobutanoate <=> (S)-2-Aceto-2-hydroxybutanoate + CO2 (R08648, EC 2.2.1.6). Catalysed by acetolactate synthase I/II/III large subunit: ilvB; acetolactate synthase I/III small subunit: ilvN.
7) (S)-2-Aceto-2-hydroxybutanoate <=> (R)-3-Hydroxy-3-methyl-2-oxopentanoate (R05069, EC 1.1.1.86). Catalysed by ketol-acid reductoisomerase: ilvC.
8) (R)-3-Hydroxy-3-methyl-2-oxopentanoate => (R)-2,3-Dihydroxy-3-methylpentanoate. (R)-2,3-Dihydroxy-3-methylpentanoate + NADP+ <=> (R)-3-Hydroxy-3-methyl-2-oxopentanoate + NADPH + H+ (R05068, EC 1.1.1.86). Catalysed by ketol-acid reductoisomerase: ilvC.
9) (R)-2,3-Dihydroxy-3-methylpentanoate => (S)-3-Methyl-2-oxopentanoic acid. (R)-2,3-Dihydroxy-3-methylpentanoate <=> (S)-3-Methyl-2-oxopentanoic acid + H2O (R05070, EC 4.2.1.9). Catalysed by dihydroxy-acid dehydratase: ilvD.
10) (S)-3-Methyl-2-oxopentanoic acid <=> L-Isoleucine. Reaction R02199.

[Histidine biosynthesis, PRPP => histidine (module M00026, complete in this genome)]
1) 5-Phospho-alpha-D-ribose 1-diphosphate => 1-(5-Phospho-D-ribosyl)-ATP. Reaction R01071.
2) 1-(5-Phospho-D-ribosyl)-ATP => Phosphoribosyl-AMP. Reaction R04035.
3) Phosphoribosyl-AMP => 5-(5-Phospho-D-ribosylaminoformimino)-1-(5-phosphoribosyl)-imidazole-4-carboxamide. Reaction R04037.
4) 5-(5-Phospho-D-ribosylaminoformimino)-1-(5-phosphoribosyl)-imidazole-4-carboxamide <=> N-(5'-Phospho-D-1'-ribulosylformimino)-5-amino-1-(5''-phospho-D-ribosyl)-4-imidazolecarboxamide (R04640, EC 5.3.1.16). Catalysed by phosphoribosylformimino-5-aminoimidazole carboxamide ribotide isomerase: hisA (E7745_07750).
5) N-(5'-Phospho-D-1'-ribulosylformimino)-5-amino-1-(5''-phospho-D-ribosyl)-4-imidazolecarboxamide => D-erythro-1-(Imidazol-4-yl)glycerol 3-phosphate. N-(5'-Phospho-D-1'-ribulosylformimino)-5-amino-1-(5''-phospho-D-ribosyl)-4-imidazolecarboxamide + L-Glutamine <=> D-erythro-1-(Imidazol-4-yl)glycerol 3-phosphate + 1-(5'-Phosphoribosyl)-5-amino-4-imidazolecarboxamide + L-Glutamate (R04558, EC 4.3.2.10). Catalysed by imidazole glycerol-phosphate synthase subunit HisF: hisF (E7745_08250); imidazole glycerol-phosphate synthase subunit HisH: hisH (E7745_07755).
6) D-erythro-1-(Imidazol-4-yl)glycerol 3-phosphate => 3-(Imidazol-4-yl)-2-oxopropyl phosphate. D-erythro-1-(Imidazol-4-yl)glycerol 3-phosphate <=> 3-(Imidazol-4-yl)-2-oxopropyl phosphate + H2O (R03457, EC 4.2.1.19). Catalysed by imidazoleglycerol-phosphate dehydratase / histidinol-phosphatase: hisB (E7745_07760).
7) 3-(Imidazol-4-yl)-2-oxopropyl phosphate => L-Histidinol phosphate. L-Histidinol phosphate + 2-Oxoglutarate <=> 3-(Imidazol-4-yl)-2-oxopropyl phosphate + L-Glutamate (R03243, EC 2.6.1.9). Catalysed by histidinol-phosphate aminotransferase: hisC (E7745_07765).
8) L-Histidinol phosphate => L-Histidinol. L-Histidinol phosphate + H2O <=> L-Histidinol + Orthophosphate (R03013, EC 3.1.3.15). Catalysed by imidazoleglycerol-phosphate dehydratase / histidinol-phosphatase: hisB; histidinol-phosphatase (PHP family): E7745_10360.
9) L-Histidinol => L-Histidinal. L-Histidinol + NAD+ <=> L-Histidinal + NADH + H+ (R03012, EC 1.1.1.23). Catalysed by histidinol dehydrogenase: hisD (E7745_07770).
10) L-Histidinal => L-Histidine. L-Histidinal + H2O + NAD+ <=> L-Histidine + NADH + H+ (R01163, EC 1.1.1.23). Catalysed by histidinol dehydrogenase: hisD.

[Isoleucine biosynthesis, pyruvate => 2-oxobutanoate (module M00535, complete in this genome)]
1) Pyruvate => (R)-2-Methylmalate. Reaction R07399.
2) (R)-2-Methylmalate => 2-Methylmaleate. (R)-2-Methylmalate <=> 2-Methylmaleate + H2O (R03896, EC 4.2.1.35). Catalysed by 3-isopropylmalate/(R)-2-methylmalate dehydratase large subunit: leuC (E7745_04940); 3-isopropylmalate/(R)-2-methylmalate dehydratase small subunit: leuD (E7745_04935).
3) 2-Methylmaleate => D-erythro-3-Methylmalate. 2-Methylmaleate + H2O <=> D-erythro-3-Methylmalate (R03898, EC 4.2.1.35). Catalysed by 3-isopropylmalate/(R)-2-methylmalate dehydratase large subunit: leuC; 3-isopropylmalate/(R)-2-methylmalate dehydratase small subunit: leuD.
4) D-erythro-3-Methylmalate => 2-Oxobutanoate. 2-Oxobutanoate + CO2 + NADH + H+ <=> D-erythro-3-Methylmalate + NAD+ (R00994, EC 1.1.1.85). Catalysed by 3-isopropylmalate dehydrogenase: leuB (E7745_04925).

[Methionine biosynthesis, aspartate => homoserine => methionine (module M00017, partly present)]
1) L-Aspartate => 4-Phospho-L-aspartate. ATP + L-Aspartate <=> ADP + 4-Phospho-L-aspartate (R00480, EC 2.7.2.4). Catalysed by bifunctional aspartokinase / homoserine dehydrogenase 1: thrA (E7745_06445).
2) 4-Phospho-L-aspartate => L-Aspartate 4-semialdehyde. Reaction R02291.
3) L-Aspartate 4-semialdehyde => L-Homoserine. L-Homoserine + NAD+ <=> L-Aspartate 4-semialdehyde + NADH + H+ (R01773, EC 1.1.1.3). Catalysed by bifunctional aspartokinase / homoserine dehydrogenase 1: thrA. Alternatively: L-Homoserine + NADP+ <=> L-Aspartate 4-semialdehyde + NADPH + H+ (R01775, EC 1.1.1.3). Catalysed by bifunctional aspartokinase / homoserine dehydrogenase 1: thrA.
4) L-Homoserine => O-Succinyl-L-homoserine. Succinyl-CoA + L-Homoserine <=> CoA + O-Succinyl-L-homoserine (R01777, EC 2.3.1.46). Catalysed by homoserine O-acetyltransferase/O-succinyltransferase: metX (E7745_13230).
5) O-Succinyl-L-homoserine => L-Cystathionine. Reaction R03260.
6) From the product of step 3: L-Homoserine => O-Phospho-L-homoserine. Reaction R01771.
7) O-Phospho-L-homoserine => L-Cystathionine. Reaction R13363.
8) L-Cystathionine => L-Homocysteine. Reaction R01286.
9) L-Homocysteine => L-Methionine. 5-Methyltetrahydrofolate + L-Homocysteine <=> Tetrahydrofolate + L-Methionine (R00946, EC 2.1.1.13). Catalysed by 5-methyltetrahydrofolate--homocysteine methyltransferase: metH (E7745_03660).

[Serine biosynthesis, glycerate-3P => serine (module M00020, partly present)]
1) 3-Phospho-D-glycerate <=> 3-Phosphonooxypyruvate. Reaction R01513.
2) 3-Phosphonooxypyruvate <=> O-Phospho-L-serine. O-Phospho-L-serine + 2-Oxoglutarate <=> 3-Phosphonooxypyruvate + L-Glutamate (R04173, EC 2.6.1.52). Catalysed by phosphoserine aminotransferase: serC (E7745_04520).
3) O-Phospho-L-serine => L-Serine. O-Phospho-L-serine + H2O <=> L-Serine + Orthophosphate (R00582, EC 3.1.3.3). Catalysed by phosphoserine phosphatase: serB (E7745_07380).

[Arginine biosynthesis, ornithine => arginine (module M00844, partly present)]
1) Carbamoyl phosphate + L-Ornithine => L-Citrulline. Reaction R01398.
2) L-Citrulline + L-Aspartate => N-(L-Arginino)succinate. ATP + L-Citrulline + L-Aspartate <=> AMP + Diphosphate + N-(L-Arginino)succinate (R01954, EC 6.3.4.5). Catalysed by argininosuccinate synthase: argG (E7745_01765).
3) N-(L-Arginino)succinate => L-Arginine + Fumarate. N-(L-Arginino)succinate <=> Fumarate + L-Arginine (R01086, EC 4.3.2.1). Catalysed by argininosuccinate lyase: argH (E7745_01795).

[Further reactions]
  meso-2,6-Diaminoheptanedioate => L-Lysine. meso-2,6-Diaminoheptanedioate <=> L-Lysine + CO2 (R00451, EC 4.1.1.20). Catalysed by diaminopimelate decarboxylase: lysA (E7745_11290).
  N-Acetyl-L-glutamate => N-Acetyl-L-glutamate 5-phosphate. ATP + N-Acetyl-L-glutamate <=> ADP + N-Acetyl-L-glutamate 5-phosphate (R02649, EC 2.7.2.8). Catalysed by acetylglutamate kinase: argB (E7745_01785).
  2,3,4,5-Tetrahydrodipicolinate => LL-2,6-Diaminoheptanedioate. LL-2,6-Diaminoheptanedioate + 2-Oxoglutarate <=> 2,3,4,5-Tetrahydrodipicolinate + L-Glutamate + H2O (R07613, EC 2.6.1.83). Catalysed by LL-diaminopimelate aminotransferase: E7745_09775.
  5-O-(1-Carboxyvinyl)-3-phosphoshikimate => Chorismate. 5-O-(1-Carboxyvinyl)-3-phosphoshikimate <=> Chorismate + Orthophosphate (R01714, EC 4.2.3.5). Catalysed by chorismate synthase: aroC (E7745_06120).
  D-Glyceraldehyde 3-phosphate <=> 3-Phospho-D-glyceroyl phosphate. D-Glyceraldehyde 3-phosphate + Orthophosphate + NAD+ <=> 3-Phospho-D-glyceroyl phosphate + NADH + H+ (R01061, EC 1.2.1.12). Catalysed by glyceraldehyde 3-phosphate dehydrogenase (phosphorylating): gap (E7745_07080).
  3-Phospho-D-glycerate <=> 2-Phospho-D-glycerate. 2-Phospho-D-glycerate <=> 3-Phospho-D-glycerate (R01518, EC 5.4.2.11, 5.4.2.12). Catalysed by 2,3-bisphosphoglycerate-dependent phosphoglycerate mutase: gpmA (E7745_07215); 2,3-bisphosphoglycerate-independent phosphoglycerate mutase: E7745_06450.
  Phosphoenolpyruvate => Pyruvate. ATP + Pyruvate <=> ADP + Phosphoenolpyruvate (R00200, EC 2.7.1.40). Catalysed by pyruvate kinase: pyk (E7745_04760).
  D-Fructose 6-phosphate + D-Glyceraldehyde 3-phosphate <=> D-Erythrose 4-phosphate + D-Xylulose 5-phosphate (R01067, EC 2.2.1.1). Catalysed by transketolase: E7745_13440.
  Sedoheptulose 7-phosphate + D-Glyceraldehyde 3-phosphate <=> D-Ribose 5-phosphate + D-Xylulose 5-phosphate (R01641, EC 2.2.1.1). Catalysed by transketolase: E7745_13440.
  O-Phospho-L-homoserine => L-Threonine. O-Phospho-L-homoserine + H2O <=> L-Threonine + Orthophosphate (R01466, EC 4.2.3.1). Catalysed by threonine synthase: thrC (E7745_06455), thrC (E7745_08935).
  D-Fructose 6-phosphate <=> D-Fructose 1,6-bisphosphate. ATP + D-Fructose 6-phosphate <=> ADP + D-Fructose 1,6-bisphosphate (R00756, EC 2.7.1.11). Catalysed by 6-phosphofructokinase 1: pfkA (E7745_00645).
  L-Glutamate => L-Glutamyl 5-phosphate. ATP + L-Glutamate <=> ADP + L-Glutamyl 5-phosphate (R00239, EC 2.7.2.11). Catalysed by glutamate 5-kinase: proB (E7745_07655).
  Phenylpyruvate => L-Phenylalanine. L-Phenylalanine + 2-Oxoglutarate <=> Phenylpyruvate + L-Glutamate (R00694, EC 2.6.1.1, 2.6.1.9). Catalysed by aspartate aminotransferase: E7745_01590; histidinol-phosphate aminotransferase: hisC.
  3-(4-Hydroxyphenyl)pyruvate => L-Tyrosine. L-Tyrosine + 2-Oxoglutarate <=> 3-(4-Hydroxyphenyl)pyruvate + L-Glutamate (R00734, EC 2.6.1.1, 2.6.1.9). Catalysed by aspartate aminotransferase: E7745_01590; histidinol-phosphate aminotransferase: hisC.
  O-Acetyl-L-serine + Hydrogen sulfide => L-Cysteine. O-Acetyl-L-serine + Hydrogen sulfide <=> L-Cysteine + Acetate (R00897, EC 2.5.1.47). Catalysed by cysteine synthase: cysK (E7745_06625).
  alpha-Isopropylmalate => (2R,3S)-3-Isopropylmalate. (2R,3S)-3-Isopropylmalate <=> alpha-Isopropylmalate (R10170, EC 4.2.1.33). Catalysed by 3-isopropylmalate/(R)-2-methylmalate dehydratase large subunit: leuC; 3-isopropylmalate/(R)-2-methylmalate dehydratase small subunit: leuD.
  (2R,3S)-3-Isopropylmalate => 4-Methyl-2-oxopentanoate. (2R,3S)-3-Isopropylmalate + NAD+ <=> 4-Methyl-2-oxopentanoate + CO2 + NADH + H+ (R10052, EC 1.1.1.85). Catalysed by 3-isopropylmalate dehydrogenase: leuB.
  L-Aspartate <=> Oxaloacetate. L-Aspartate + 2-Oxoglutarate <=> Oxaloacetate + L-Glutamate (R00355, EC 2.6.1.1). Catalysed by aspartate aminotransferase: E7745_01590.
  L-Glutamine => L-Glutamate. 2 L-Glutamate + NADP+ <=> L-Glutamine + 2-Oxoglutarate + NADPH + H+ (R00114, EC 1.4.1.13). Catalysed by glutamate synthase (NADPH) large chain: gltB (E7745_08170).
  O-Phospho-L-serine => L-Cysteine. O-Phospho-L-serine + Hydrogen sulfide <=> L-Cysteine + Orthophosphate (R07274, EC 2.5.1.47). Catalysed by cysteine synthase: cysK.
  L-Histidinol => L-Histidine. L-Histidinol + 2 NAD+ + H2O <=> L-Histidine + 2 NADH + 2 H+ (R01158, EC 1.1.1.23). Catalysed by histidinol dehydrogenase: hisD.

[Modules complete in this genome]
  Valine/isoleucine biosynthesis, pyruvate => valine / 2-oxobutanoate => isoleucine (M00019)
  Cysteine biosynthesis, serine => cysteine (M00021)
  Histidine biosynthesis, PRPP => histidine (M00026)
  Glycolysis, core module involving three-carbon compounds (M00002)
  Proline biosynthesis, glutamate => proline (M00015)
  Isoleucine biosynthesis, pyruvate => 2-oxobutanoate (M00535)
  Isoleucine biosynthesis, threonine => 2-oxobutanoate => isoleucine (M00570)
  Leucine biosynthesis, 2-oxoisovalerate => 2-oxoisocaproate (M00432)
